AGORA2 Mycobacterium avium subsp paratuberculosis MAP4: Pyrimidine catabolism
Organism: Mycobacterium avium subsp paratuberculosis MAP4
11 reactions and 15 genes.
Reactions are grouped by the subsystem they have in other AGORA2 strains.

- 2-Deoxy-5-hydroxymethylcytidine-5-diphosphate + ATP ⇌ 2-Deoxy-5-hydroxymethylcytidine-5-triphosphate + ADP in the cytoplasm. ATP:2-deoxy-5-hydroxymethylcytidine-5-diphosphate phosphotransferase, encoded by WP_003875860.1.
- Cytidine + Water + proton → Ammonium + Uridine in the cytoplasm. Cytidine Deaminase (EC 3.5.4.5), encoded by WP_003874481.1 or MAP4_RS01625 or MAP4_RS01505.
- dCTP + 2 Water → dUMP + Ammonium + Diphosphate in the cytoplasm. dCTP aminohydrolase (dUMP-forming), encoded by MAP4_RS01625 or WP_003874481.1.
- Deoxycytidine + Water + proton → Deoxyuridine + Ammonium in the cytoplasm. Deoxycytidine Deaminase (EC 3.5.4.5), encoded by WP_003874481.1 or MAP4_RS01625 or MAP4_RS01505.
- 5,6-dihydrouracil + Water → N-carbamoyl-beta-alaninate + proton in the cytoplasm. Dihydropyrimidinase (5, 6-Dihydrouracil) (EC 3.5.2.2), encoded by MAP4_RS18065 or MAP4_RS15020 or MAP4_RS16930.
- dUTP + Water → dUMP + proton + Diphosphate in the cytoplasm. DUTP Diphosphatase (EC 3.6.1.-, 3.6.1.23, 3.6.1.9), encoded by MAP4_RS04925 or WP_003875248.1 or MAP4_RS11285 or WP_003876541.1.
- hydrogenphosphate + Thymidine ⇌ 2-Deoxy-D-ribose 1-phosphate + Thymine in the cytoplasm. Thymidine Phosphorylase (EC 2.4.2.2, 2.4.2.4), encoded by MAP4_RS01630 or WP_003878995.1.
- proton + Nicotinamide adenine dinucleotide - reduced + Thymine → 5,6-dihydrothymine + Nicotinamide adenine dinucleotide in the cytoplasm. 5, 6-Dihydrothymine:NAD+ Oxidoreductase (EC 1.3.1.1), encoded by WP_033706177.1.
- 5,6-dihydrothymine + Water → 3-Ureidoisobutyrate + proton in the cytoplasm. Dihydropyrimidinase (Dihydrothymine) (EC 3.5.2.2), encoded by MAP4_RS16930 or MAP4_RS18065 or MAP4_RS15020.
- Water + P1,P4-Bis(5-uridyl) tetraphosphate; UppppU ⇌ 2 proton + UMP + UTP in the cytoplasm. P1,P4-Bis(5-nucleosyl)-tetraphosphate nucleotidohydrolase (EC 3.6.1.17), encoded by MAP4_RS06520.
- 5,6-dihydrouracil + Nicotinamide adenine dinucleotide → proton + Nicotinamide adenine dinucleotide - reduced + uracil in the cytoplasm. 5, 6-Dihydrouracil:NAD+ Oxidoreductase (EC 1.3.1.1), encoded by WP_033706177.1.

Genes: WP_003875860.1, WP_003874481.1, MAP4_RS01625, MAP4_RS01505, MAP4_RS18065, MAP4_RS15020, MAP4_RS16930, MAP4_RS04925, WP_003875248.1, MAP4_RS11285, WP_003876541.1, MAP4_RS01630, WP_003878995.1, MAP4_RS06520, WP_033706177.1